Unassigned in Campylobacter jejuni jejuni 81-176
Subsystem of AGORA 1.03 Campylobacter jejuni jejuni 81-176, a genome-scale metabolic model of Campylobacter jejuni jejuni 81-176. It holds 5 reactions and 2 genes.

- ATP + H+ + propionate → Propinol adenylate + Diphosphate in the cytosol. Propanoate:CoA ligase (AMP-forming) irreversible, encoded by 6666666.58933.peg.1512.
- Propinol adenylate + CoA ⇌ AMP + H+ + Propanoyl-CoA in the cytosol. Propinol Adenylate:Coa Ligase (AMP-Forming) Ec:6.2.1.17 Ec:6.2.1.1, encoded by 6666666.58933.peg.1512.
- ATP + D-glycerate → 3-Phospho-D-glycerate + ADP + H+ in the cytosol. ATP:(R)-Glycerate 3-Phosphotransferase Ec:2.7.1.31, no gene assigned.
- Isocitrate + NADP+ ⇌ oxalatosuccinate(3-) + H+ + NADPH in the cytosol. Isocitrate:NADP+ Oxidoreductase (Decarboxylating) Ec:1.1.1.42, encoded by 6666666.58933.peg.564.
- oxalatosuccinate(3-) + H+ → 2-Oxoglutarate + CO2 in the cytosol. Oxalosuccinate:NADP+ Oxidoreductase (Decarboxylating) Ec:1.1.1.42, encoded by 6666666.58933.peg.564.